Path2Models BMID000000142268: Pentose phosphate pathway
Organism: Thermogladius cellulolyticus (strain 1633)
16 reactions and 17 genes.
The model assigns no subsystems; reactions are grouped by the KEGG pathway of their KEGG reaction, so a group may be only a fragment of its pathway. Arrows are two-way because the pipeline did not curate directions.

1. D-fructose-1,6-bisphosphate D-glyceraldehyde-3-phosphate-lyase (glycerone-phosphate-forming) (MNXR2184_i), EC 4.1.2.13
   D-fructofuranose 1,6-bisphosphate(4-) ⇌ D-glyceraldehyde 3-phosphate + glycerone phosphate  (intracellular)
   Genes: fbp or fba

2. 2-deoxy-D-ribose-5-phosphate acetaldehyde-lyase (D-glyceraldehyde-3-phosphate-forming) (MNXR1794_i), EC 4.1.2.4
   D-glyceraldehyde 3-phosphate + acetaldehyde ⇌ 2-deoxy-D-ribofuranose 5-phosphate(2-)  (intracellular)
   Genes: deoC

3. R02750 (MNXR34453_i), EC 2.7.1.15
   H(+) + 2-deoxy-D-ribofuranose 5-phosphate(2-) + ADP ⇌ ATP + Deoxyribose  (intracellular)
   Genes: TCELL_RS03780 or rbsK or TCELL_RS05970 or TCELL_RS07205

4. D-glyceraldehyde 3-phosphate:NADP+ oxidoreductase (MNXR6972_i), EC 1.2.1.9
   H2O + NADP(+) + D-glyceraldehyde 3-phosphate ⇌ 2 H(+) + 3-phospho-D-glycerate + NADPH  (intracellular)
   Genes: TCELL_RS03145 or TCELL_RS04980

5. D-Fructose-1,6-bisphosphate 1-phosphohydrolase (MNXR39683_i), EC 3.1.3.11
   H2O + D-fructofuranose 1,6-bisphosphate(4-) ⇌ beta-D-fructofuranose 6-phosphate(2-) + phosphate  (intracellular)
   Genes: fbp

6. alpha-D-Glucose 6-phosphate ketol-isomerase (MNXR35757_i), EC 5.3.1.9
   beta-D-fructofuranose 6-phosphate(2-) ⇌ alpha-D-glucose 6-phosphate(2-)  (intracellular)
   Genes: TCELL_RS02450

7. alpha-D-Glucose 6-phosphate ketol-isomerase (MNXR6501_i), EC 5.1.3.15, 5.3.1.9
   alpha-D-glucose 6-phosphate(2-) ⇌ beta-D-glucose 6-phosphate(2-)  (intracellular)
   Genes: TCELL_RS02450

8. D-arabino-hex-3-ulose-6-phosphate isomerase (MNXR36673_i), EC 5.3.1.27
   beta-D-fructofuranose 6-phosphate(2-) ⇌ D-arabino-hex-3-ulose 6-phosphate(2-)  (intracellular)
   Genes: hxlB

9. D-arabino-hex-3-ulose-6-phosphate formaldehyde-lyase (D-ribulose-5-phosphate-forming) (MNXR5933_i), EC 4.1.2.-, 4.1.2.43
   D-ribulose 5-phosphate(2-) + formaldehyde ⇌ D-arabino-hex-3-ulose 6-phosphate(2-)  (intracellular)
   Genes: TCELL_RS03870

10. ATP:D-fructose-6-phosphate 1-phosphotransferase (MNXR39694_i), EC 2.7.1.11
   H(+) + D-fructofuranose 1,6-bisphosphate(4-) + ADP ⇌ ATP + beta-D-fructofuranose 6-phosphate(2-)  (intracellular)
   Genes: fbp

11. ADP:D-fructose-6-phosphate 1-phosphotransferase (MNXR39702_i), EC 2.7.1.146
   H(+) + AMP + D-fructofuranose 1,6-bisphosphate(4-) ⇌ ADP + beta-D-fructofuranose 6-phosphate(2-)  (intracellular)
   Genes: fbp

12. ATP:D-ribose-5-phosphate diphosphotransferase (MNXR55861_i), EC 2.7.6.1
   H(+) + AMP + 5-phosphoribosyl diphosphate ⇌ ATP + D-ribose 5-phosphate  (intracellular)
   Genes: prs or TCELL_RS04125

13. ATP:D-ribose 5-phosphotransferase (MNXR57089_i), EC 2.7.1.15
   H(+) + ADP + D-ribose 5-phosphate ⇌ ATP + beta-D-ribose  (intracellular)
   Genes: TCELL_RS03780 or rbsK or TCELL_RS05970 or TCELL_RS07205

14. D-ribose-5-phosphate aldose-ketose-isomerase (MNXR55894_i), EC 5.3.1.20, 5.3.1.6
   D-ribulose 5-phosphate(2-) ⇌ D-ribose 5-phosphate  (intracellular)
   Genes: rpiA or TCELL_RS00605

15. D-Ribose 1,5-phosphomutase (MNXR55844_i), EC 5.4.2.2, 5.4.2.7
   alpha-D-ribose 1-phosphate(2-) ⇌ D-ribose 5-phosphate  (intracellular)
   Genes: glmM

16. glyceraldehyde ferredoxin oxidoreductase (MNXR18225_i), EC 1.2.7.5
   H(+) + reduced ferredoxin + D-glycerate ⇌ oxidized ferredoxin + H2O + D-glyceraldehyde  (intracellular)
   Genes: TCELL_RS03145